Faecimonas_sp017886705_corn_gapFilled_adapted (ParkinsonLab/Chicken_microbiome): L-proline degradation I
Organism: an organism or community that the file does not name
6 reactions and 1 gene.

reaction | equation | compartment | EC | gene rule | PMID
rxn00183_c0: L-Glutamate 5-semialdehyde:NAD+ oxidoreductase | H2O + NAD + L-Glutamate5-semialdehyde => 2 H+ + NADH + L-Glutamate | cytosol | 1.2.1.88, 1.5.1.12 | k141_131_7988_9412 | -
rxn00503_c0: (S)-1-pyrroline-5-carboxylate:NAD+ oxidoreductase | 2 H2O + NAD + 1-Pyrroline-5-carboxylate => H+ + NADH + L-Glutamate | cytosol | 1.2.1.88, 1.5.1.12 | k141_131_7988_9412 | -
rxn00504_c0: (S)-1-pyrroline-5-carboxylate:NADP+ oxidoreductase | 2 H2O + NADP + 1-Pyrroline-5-carboxylate => H+ + L-Glutamate + NADPH | cytosol | 1.2.1.88, 1.5.1.12 | k141_131_7988_9412 | -
rxn03071_c0: L-1-Pyrroline-3-hydroxy-5-carboxylate:NAD+ oxidoreductase | 2 H2O + NAD + 3-Hydroxy-L-1-pyrroline-5-carboxylate <=> H+ + NADH + 4-Hydroxy-L-glutamate | cytosol | 1.2.1.88, 1.5.1.12 | k141_131_7988_9412 | -
rxn03072_c0: L-1-Pyrroline-3-hydroxy-5-carboxylate:NADP+ oxidoreductase | 2 H2O + NADP + 3-Hydroxy-L-1-pyrroline-5-carboxylate <=> H+ + NADPH + 4-Hydroxy-L-glutamate | cytosol | 1.2.1.88, 1.5.1.12 | k141_131_7988_9412 | -
rxn03424_c0: L-erythro-4-Hydroxyglutamate:NAD+ oxidoreductase | 2 H+ + NADH + 4-Hydroxy-L-glutamate <=> H2O + NAD + L-4-Hydroxyglutamatesemialdehyde | cytosol | 1.2.1.88, 1.5.1.12 | k141_131_7988_9412 | -